Metabolic pathways - Isoptericola halotolerans (part 1 of 3)
KEGG pathway iha01100
Organism: Isoptericola halotolerans (Prokaryotes > Bacteria > Actinomycetota > Isoptericola)
Genes are placed on KEGG's reference pathway by orthology. The organism may not use every step.
Only part of this genome's gene assignments is listed here.
Class: Pathway map

Valine/isoleucine biosynthesis, pyruvate => valine / 2-oxobutanoate => isoleucine (module M00019, complete in this genome)
1. Pyruvate <=> (S)-2-Acetolactate. (S)-2-Acetolactate + CO2 <=> 2 Pyruvate (R00226, EC 2.2.1.6). Catalysed by acetolactate synthase I/III small subunit: ilvN (UQW22_11700).
2. (S)-2-Acetolactate <=> 3-Hydroxy-3-methyl-2-oxobutanoic acid (R05071, EC 1.1.1.86). Catalysed by ketol-acid reductoisomerase: ilvC (UQW22_11705).
3. 3-Hydroxy-3-methyl-2-oxobutanoic acid => (R)-2,3-Dihydroxy-3-methylbutanoate. (R)-2,3-Dihydroxy-3-methylbutanoate + NADP+ <=> 3-Hydroxy-3-methyl-2-oxobutanoic acid + NADPH + H+ (R04440, EC 1.1.1.86). Catalysed by ketol-acid reductoisomerase: ilvC.
* Alternative to steps 2-3: (S)-2-Acetolactate => (R)-2,3-Dihydroxy-3-methylbutanoate. (R)-2,3-Dihydroxy-3-methylbutanoate + NADP+ <=> (S)-2-Acetolactate + NADPH + H+ (R04439, EC 1.1.1.86). Catalysed by ketol-acid reductoisomerase: ilvC.
4. (R)-2,3-Dihydroxy-3-methylbutanoate <=> 3-Methyl-2-oxobutanoic acid. (R)-2,3-Dihydroxy-3-methylbutanoate <=> 3-Methyl-2-oxobutanoic acid + H2O (R04441, EC 4.2.1.9). Catalysed by dihydroxy-acid dehydratase: ilvD (UQW22_11645), ilvD (UQW22_11655).
5. 3-Methyl-2-oxobutanoic acid <=> L-Valine. Reaction R01214.
6. New starting compound: 2-Oxobutanoate <=> (S)-2-Aceto-2-hydroxybutanoate. Pyruvate + 2-Oxobutanoate <=> (S)-2-Aceto-2-hydroxybutanoate + CO2 (R08648, EC 2.2.1.6). Catalysed by acetolactate synthase I/III small subunit: ilvN.
7. (S)-2-Aceto-2-hydroxybutanoate <=> (R)-3-Hydroxy-3-methyl-2-oxopentanoate (R05069, EC 1.1.1.86). Catalysed by ketol-acid reductoisomerase: ilvC.
8. (R)-3-Hydroxy-3-methyl-2-oxopentanoate => (R)-2,3-Dihydroxy-3-methylpentanoate. (R)-2,3-Dihydroxy-3-methylpentanoate + NADP+ <=> (R)-3-Hydroxy-3-methyl-2-oxopentanoate + NADPH + H+ (R05068, EC 1.1.1.86). Catalysed by ketol-acid reductoisomerase: ilvC.
9. (R)-2,3-Dihydroxy-3-methylpentanoate <=> (S)-3-Methyl-2-oxopentanoic acid. (R)-2,3-Dihydroxy-3-methylpentanoate <=> (S)-3-Methyl-2-oxopentanoic acid + H2O (R05070, EC 4.2.1.9). Catalysed by dihydroxy-acid dehydratase: ilvD.
10. (S)-3-Methyl-2-oxopentanoic acid <=> L-Isoleucine. Reaction R02199.

De novo purine biosynthesis, PRPP + glutamine => IMP (module M00048, complete in this genome)
1. 5-Phospho-alpha-D-ribose 1-diphosphate + L-Glutamine <=> 5-Phosphoribosylamine. 5-Phosphoribosylamine + Diphosphate + L-Glutamate <=> L-Glutamine + 5-Phospho-alpha-D-ribose 1-diphosphate + H2O (R01072, EC 2.4.2.14). Catalysed by amidophosphoribosyltransferase: purF (UQW22_02745).
2. 5-Phosphoribosylamine <=> 5'-Phosphoribosylglycinamide. ATP + 5-Phosphoribosylamine + Glycine <=> ADP + Orthophosphate + 5'-Phosphoribosylglycinamide (R04144, EC 6.3.4.13). Catalysed by phosphoribosylamine---glycine ligase: purD (UQW22_02990).
3. 5'-Phosphoribosylglycinamide <=> 5'-Phosphoribosyl-N-formylglycinamide. 10-Formyltetrahydrofolate + 5'-Phosphoribosylglycinamide <=> Tetrahydrofolate + 5'-Phosphoribosyl-N-formylglycinamide (R04325, EC 2.1.2.2). Catalysed by phosphoribosylglycinamide formyltransferase 1: purN (UQW22_00270).
4. 5'-Phosphoribosyl-N-formylglycinamide <=> 2-(Formamido)-N1-(5'-phosphoribosyl)acetamidine. ATP + 5'-Phosphoribosyl-N-formylglycinamide + L-Glutamine + H2O <=> ADP + Orthophosphate + 2-(Formamido)-N1-(5'-phosphoribosyl)acetamidine + L-Glutamate (R04463, EC 6.3.5.3). Catalysed by phosphoribosylformylglycinamidine synthase subunit PurS: purS (UQW22_02970); phosphoribosylformylglycinamidine synthase subunit PurQ / glutaminase: purQ (UQW22_02965); phosphoribosylformylglycinamidine synthase subunit PurL: purL (UQW22_02820).
5. 2-(Formamido)-N1-(5'-phosphoribosyl)acetamidine <=> Aminoimidazole ribotide. ATP + 2-(Formamido)-N1-(5'-phosphoribosyl)acetamidine <=> ADP + Orthophosphate + Aminoimidazole ribotide (R04208, EC 6.3.3.1). Catalysed by phosphoribosylformylglycinamidine cyclo-ligase: purM (UQW22_02740).
6. Aminoimidazole ribotide <=> 5-Carboxyamino-1-(5-phospho-D-ribosyl)imidazole. Reaction R07404.
7. 5-Carboxyamino-1-(5-phospho-D-ribosyl)imidazole <=> 1-(5-Phospho-D-ribosyl)-5-amino-4-imidazolecarboxylate. Reaction R07405.
8. 1-(5-Phospho-D-ribosyl)-5-amino-4-imidazolecarboxylate <=> 1-(5'-Phosphoribosyl)-5-amino-4-(N-succinocarboxamide)-imidazole. ATP + 1-(5-Phospho-D-ribosyl)-5-amino-4-imidazolecarboxylate + L-Aspartate <=> ADP + Orthophosphate + 1-(5'-Phosphoribosyl)-5-amino-4-(N-succinocarboxamide)-imidazole (R04591, EC 6.3.2.6). Catalysed by phosphoribosylaminoimidazole-succinocarboxamide synthase: UQW22_02980.
9. 1-(5'-Phosphoribosyl)-5-amino-4-(N-succinocarboxamide)-imidazole <=> 1-(5'-Phosphoribosyl)-5-amino-4-imidazolecarboxamide. 1-(5'-Phosphoribosyl)-5-amino-4-(N-succinocarboxamide)-imidazole <=> Fumarate + 1-(5'-Phosphoribosyl)-5-amino-4-imidazolecarboxamide (R04559, EC 4.3.2.2). Catalysed by adenylosuccinate lyase: purB (UQW22_03595).
10. 1-(5'-Phosphoribosyl)-5-amino-4-imidazolecarboxamide <=> 1-(5'-Phosphoribosyl)-5-formamido-4-imidazolecarboxamide. 10-Formyltetrahydrofolate + 1-(5'-Phosphoribosyl)-5-amino-4-imidazolecarboxamide <=> Tetrahydrofolate + 1-(5'-Phosphoribosyl)-5-formamido-4-imidazolecarboxamide (R04560, EC 2.1.2.3). Catalysed by phosphoribosylaminoimidazolecarboxamide formyltransferase / IMP cyclohydrolase: purH (UQW22_00240).
11. 1-(5'-Phosphoribosyl)-5-formamido-4-imidazolecarboxamide <=> IMP. IMP + H2O <=> 1-(5'-Phosphoribosyl)-5-formamido-4-imidazolecarboxamide (R01127, EC 3.5.4.10). Catalysed by phosphoribosylaminoimidazolecarboxamide formyltransferase / IMP cyclohydrolase: purH.

Deoxyribonucleotide biosynthesis, ADP/GDP/CDP/UDP => dATP/dGTP/dCTP/dUTP (module M00053, complete in this genome)
1. ADP <=> dADP. dADP + Thioredoxin disulfide + H2O <=> Thioredoxin + ADP (R02017, EC 1.17.4.1). Catalysed by ribonucleoside-diphosphate reductase alpha chain: nrdE (UQW22_11215); ribonucleoside-diphosphate reductase beta chain: nrdF (UQW22_11220).
2. dADP <=> dATP. ATP + dADP <=> ADP + dATP (R01137, EC 2.7.4.6). Catalysed by nucleoside-diphosphate kinase: ndk (UQW22_16940).
3. New starting compound: GDP <=> dGDP. dGDP + Thioredoxin disulfide + H2O <=> GDP + Thioredoxin (R02019, EC 1.17.4.1). Catalysed by ribonucleoside-diphosphate reductase alpha chain: nrdE; ribonucleoside-diphosphate reductase beta chain: nrdF.
4. dGDP <=> dGTP. ATP + dGDP <=> ADP + dGTP (R01857, EC 2.7.4.6). Catalysed by nucleoside-diphosphate kinase: ndk.
5. New starting compound: CDP <=> dCDP. dCDP + Thioredoxin disulfide + H2O <=> Thioredoxin + CDP (R02024, EC 1.17.4.1). Catalysed by ribonucleoside-diphosphate reductase alpha chain: nrdE; ribonucleoside-diphosphate reductase beta chain: nrdF.
6. dCDP <=> dCTP. ATP + dCDP <=> ADP + dCTP (R02326, EC 2.7.4.6). Catalysed by nucleoside-diphosphate kinase: ndk.
7. New starting compound: UDP <=> dUDP. dUDP + Thioredoxin disulfide + H2O <=> Thioredoxin + UDP (R02018, EC 1.17.4.1). Catalysed by ribonucleoside-diphosphate reductase alpha chain: nrdE; ribonucleoside-diphosphate reductase beta chain: nrdF.
8. dUDP <=> dUTP. ATP + dUDP <=> ADP + dUTP (R02331, EC 2.7.4.6). Catalysed by nucleoside-diphosphate kinase: ndk.

Lysine biosynthesis, succinyl-DAP pathway, aspartate => lysine (module M00016, complete in this genome)
1. L-Aspartate <=> 4-Phospho-L-aspartate. Reaction R00480.
2. 4-Phospho-L-aspartate <=> L-Aspartate 4-semialdehyde. Reaction R02291.
3. L-Aspartate 4-semialdehyde <=> (2S,4S)-4-Hydroxy-2,3,4,5-tetrahydrodipicolinate. L-Aspartate 4-semialdehyde + Pyruvate <=> (2S,4S)-4-Hydroxy-2,3,4,5-tetrahydrodipicolinate + H2O (R10147, EC 4.3.3.7). Catalysed by 4-hydroxy-tetrahydrodipicolinate synthase: dapA (UQW22_16660).
4. (2S,4S)-4-Hydroxy-2,3,4,5-tetrahydrodipicolinate <=> 2,3,4,5-Tetrahydrodipicolinate. 2,3,4,5-Tetrahydrodipicolinate + NAD+ + H2O <=> (2S,4S)-4-Hydroxy-2,3,4,5-tetrahydrodipicolinate + NADH + H+ (R04198, EC 1.17.1.8). Catalysed by 4-hydroxy-tetrahydrodipicolinate reductase: dapB (UQW22_16710). Alternatively: 2,3,4,5-Tetrahydrodipicolinate + NADP+ + H2O <=> (2S,4S)-4-Hydroxy-2,3,4,5-tetrahydrodipicolinate + NADPH + H+ (R04199, EC 1.17.1.8). Catalysed by 4-hydroxy-tetrahydrodipicolinate reductase: dapB.
5. 2,3,4,5-Tetrahydrodipicolinate <=> N-Succinyl-2-L-amino-6-oxoheptanedioate. Succinyl-CoA + 2,3,4,5-Tetrahydrodipicolinate + H2O <=> CoA + N-Succinyl-2-L-amino-6-oxoheptanedioate (R04365, EC 2.3.1.117). Catalysed by 2,3,4,5-tetrahydropyridine-2,6-dicarboxylate N-succinyltransferase: dapD (UQW22_18205).
6. N-Succinyl-2-L-amino-6-oxoheptanedioate <=> N-Succinyl-LL-2,6-diaminoheptanedioate. Reaction R04475.
7. N-Succinyl-LL-2,6-diaminoheptanedioate <=> LL-2,6-Diaminoheptanedioate. N-Succinyl-LL-2,6-diaminoheptanedioate + H2O <=> Succinate + LL-2,6-Diaminoheptanedioate (R02734, EC 3.5.1.18). Catalysed by succinyl-diaminopimelate desuccinylase: dapE (UQW22_18200).
8. LL-2,6-Diaminoheptanedioate <=> meso-2,6-Diaminoheptanedioate (R02735, EC 5.1.1.7). Catalysed by diaminopimelate epimerase: dapF (UQW22_16540).
9. meso-2,6-Diaminoheptanedioate <=> L-Lysine. meso-2,6-Diaminoheptanedioate <=> L-Lysine + CO2 (R00451, EC 4.1.1.20). Catalysed by diaminopimelate decarboxylase: lysA (UQW22_11080).

C5 isoprenoid biosynthesis, non-mevalonate pathway (module M00096, complete in this genome)
1. D-Glyceraldehyde 3-phosphate + Pyruvate <=> 1-Deoxy-D-xylulose 5-phosphate. Pyruvate + D-Glyceraldehyde 3-phosphate <=> 1-Deoxy-D-xylulose 5-phosphate + CO2 (R05636, EC 2.2.1.7). Catalysed by 1-deoxy-D-xylulose-5-phosphate synthase: dxs (UQW22_13855).
2. 1-Deoxy-D-xylulose 5-phosphate <=> 2-C-Methyl-D-erythritol 4-phosphate. 2-C-Methyl-D-erythritol 4-phosphate + NADP+ <=> 1-Deoxy-D-xylulose 5-phosphate + NADPH + H+ (R05688, EC 1.1.1.267). Catalysed by 1-deoxy-D-xylulose-5-phosphate reductoisomerase: dxr (UQW22_16795).
3. 2-C-Methyl-D-erythritol 4-phosphate <=> 4-(Cytidine 5'-diphospho)-2-C-methyl-D-erythritol. 2-C-Methyl-D-erythritol 4-phosphate + CTP <=> 4-(Cytidine 5'-diphospho)-2-C-methyl-D-erythritol + Diphosphate (R05633, EC 2.7.7.60). Catalysed by 2-C-methyl-D-erythritol 4-phosphate cytidylyltransferase / 2-C-methyl-D-erythritol 2,4-cyclodiphosphate synthase: ispD (UQW22_08835).
4. 4-(Cytidine 5'-diphospho)-2-C-methyl-D-erythritol <=> 2-Phospho-4-(cytidine 5'-diphospho)-2-C-methyl-D-erythritol. Reaction R05634.
5. 2-Phospho-4-(cytidine 5'-diphospho)-2-C-methyl-D-erythritol <=> 2-C-Methyl-D-erythritol 2,4-cyclodiphosphate. 2-Phospho-4-(cytidine 5'-diphospho)-2-C-methyl-D-erythritol <=> 2-C-Methyl-D-erythritol 2,4-cyclodiphosphate + CMP (R05637, EC 4.6.1.12). Catalysed by 2-C-methyl-D-erythritol 4-phosphate cytidylyltransferase / 2-C-methyl-D-erythritol 2,4-cyclodiphosphate synthase: ispD.
6. 2-C-Methyl-D-erythritol 2,4-cyclodiphosphate <=> 1-Hydroxy-2-methyl-2-butenyl 4-diphosphate. 2-C-Methyl-D-erythritol 2,4-cyclodiphosphate + 2 Reduced ferredoxin <=> 1-Hydroxy-2-methyl-2-butenyl 4-diphosphate + H2O + 2 Oxidized ferredoxin (R08689, EC 1.17.7.1). Catalysed by (E)-4-hydroxy-3-methylbut-2-enyl-diphosphate synthase: ispG (UQW22_16785). Alternatively: 1-Hydroxy-2-methyl-2-butenyl 4-diphosphate + H2O + Oxidized flavodoxin <=> 2-C-Methyl-D-erythritol 2,4-cyclodiphosphate + Reduced flavodoxin (R10859, EC 1.17.7.3). Catalysed by (E)-4-hydroxy-3-methylbut-2-enyl-diphosphate synthase: ispG.
7. 1-Hydroxy-2-methyl-2-butenyl 4-diphosphate <=> Isopentenyl diphosphate. Reaction R05884.
8. Isopentenyl diphosphate <=> Dimethylallyl diphosphate (R01123, EC 5.3.3.2). Catalysed by isopentenyl-diphosphate Delta-isomerase: idi (UQW22_03680).

Histidine biosynthesis, PRPP => histidine (module M00026, complete in this genome)
1. 5-Phospho-alpha-D-ribose 1-diphosphate <=> 1-(5-Phospho-D-ribosyl)-ATP. 1-(5-Phospho-D-ribosyl)-ATP + Diphosphate <=> ATP + 5-Phospho-alpha-D-ribose 1-diphosphate (R01071, EC 2.4.2.17). Catalysed by ATP phosphoribosyltransferase: hisG (UQW22_14515).
2. 1-(5-Phospho-D-ribosyl)-ATP <=> Phosphoribosyl-AMP. Reaction R04035.
3. Phosphoribosyl-AMP <=> 5-(5-Phospho-D-ribosylaminoformimino)-1-(5-phosphoribosyl)-imidazole-4-carboxamide. Phosphoribosyl-AMP + H2O <=> 5-(5-Phospho-D-ribosylaminoformimino)-1-(5-phosphoribosyl)-imidazole-4-carboxamide (R04037, EC 3.5.4.19). Catalysed by phosphoribosyl-AMP cyclohydrolase: hisI (UQW22_15340).
4. 5-(5-Phospho-D-ribosylaminoformimino)-1-(5-phosphoribosyl)-imidazole-4-carboxamide <=> N-(5'-Phospho-D-1'-ribulosylformimino)-5-amino-1-(5''-phospho-D-ribosyl)-4-imidazolecarboxamide. Reaction R04640.
5. N-(5'-Phospho-D-1'-ribulosylformimino)-5-amino-1-(5''-phospho-D-ribosyl)-4-imidazolecarboxamide <=> D-erythro-1-(Imidazol-4-yl)glycerol 3-phosphate. N-(5'-Phospho-D-1'-ribulosylformimino)-5-amino-1-(5''-phospho-D-ribosyl)-4-imidazolecarboxamide + L-Glutamine <=> D-erythro-1-(Imidazol-4-yl)glycerol 3-phosphate + 1-(5'-Phosphoribosyl)-5-amino-4-imidazolecarboxamide + L-Glutamate (R04558, EC 4.3.2.10). Catalysed by imidazole glycerol-phosphate synthase subunit HisF: hisF (UQW22_15365); imidazole glycerol-phosphate synthase subunit HisH: hisH (UQW22_16255).
6. D-erythro-1-(Imidazol-4-yl)glycerol 3-phosphate <=> 3-(Imidazol-4-yl)-2-oxopropyl phosphate. Reaction R03457.
7. 3-(Imidazol-4-yl)-2-oxopropyl phosphate <=> L-Histidinol phosphate. Reaction R03243.
8. L-Histidinol phosphate <=> L-Histidinol. L-Histidinol phosphate + H2O <=> L-Histidinol + Orthophosphate (R03013, EC 3.1.3.15). Catalysed by histidinol-phosphatase: hisN (UQW22_10955).
9. L-Histidinol <=> L-Histidinal. L-Histidinol + NAD+ <=> L-Histidinal + NADH + H+ (R03012, EC 1.1.1.23). Catalysed by histidinol dehydrogenase: hisD (UQW22_16300).
10. L-Histidinal <=> L-Histidine. L-Histidinal + H2O + NAD+ <=> L-Histidine + NADH + H+ (R01163, EC 1.1.1.23). Catalysed by histidinol dehydrogenase: hisD.

Glyoxylate cycle (module M00012, complete in this genome)
1. Acetyl-CoA + Oxaloacetate <=> Citrate. Reaction R00351.
2. Citrate <=> cis-Aconitate. Citrate <=> cis-Aconitate + H2O (R01325, EC 4.2.1.3). Catalysed by aconitate hydratase A / 2-methylisocitrate dehydratase: acnA (UQW22_13790).
3. cis-Aconitate <=> Isocitrate. Isocitrate <=> cis-Aconitate + H2O (R01900, EC 4.2.1.3). Catalysed by aconitate hydratase A / 2-methylisocitrate dehydratase: acnA.
4. Isocitrate <=> Glyoxylate. Isocitrate <=> Succinate + Glyoxylate (R00479, EC 4.1.3.1). Catalysed by isocitrate/methylisocitrate lyase: aceA (UQW22_18455).
5. Acetyl-CoA + Glyoxylate <=> (S)-Malate. (S)-Malate + CoA <=> Acetyl-CoA + H2O + Glyoxylate (R00472, EC 2.3.3.9). Catalysed by malate synthase: aceB (UQW22_18460).
6. (S)-Malate <=> Oxaloacetate. (S)-Malate + NAD+ <=> Oxaloacetate + NADH + H+ (R00342, EC 1.1.1.37). Catalysed by malate dehydrogenase: UQW22_00220.

Pentose phosphate pathway, oxidative phase, glucose-6P => ribulose-5P (module M00006, complete in this genome)
1. beta-D-Glucose 6-phosphate <=> D-Glucono-1,5-lactone 6-phosphate. beta-D-Glucose 6-phosphate + NADP+ <=> D-Glucono-1,5-lactone 6-phosphate + NADPH + H+ (R02736, EC 1.1.1.363, 1.1.1.49). Catalysed by glucose-6-phosphate 1-dehydrogenase: zwf (UQW22_15145). Alternatively: beta-D-Glucose 6-phosphate + NAD+ <=> D-Glucono-1,5-lactone 6-phosphate + NADH + H+ (R10907, EC 1.1.1.363). Catalysed by glucose-6-phosphate 1-dehydrogenase: zwf.
2. D-Glucono-1,5-lactone 6-phosphate <=> 6-Phospho-D-gluconate. D-Glucono-1,5-lactone 6-phosphate + H2O <=> 6-Phospho-D-gluconate (R02035, EC 3.1.1.31). Catalysed by 6-phosphogluconolactonase: pgl (UQW22_15155).
3. 6-Phospho-D-gluconate <=> D-Ribulose 5-phosphate. 6-Phospho-D-gluconate + NADP+ <=> D-Ribulose 5-phosphate + CO2 + NADPH + H+ (R01528, EC 1.1.1.44). Catalysed by 6-phosphogluconate dehydrogenase: gnd (UQW22_05615), gndA (UQW22_13905). Alternatively: 6-Phospho-D-gluconate + NAD+ <=> D-Ribulose 5-phosphate + CO2 + NADH + H+ (R10221, EC 1.1.1.343). Catalysed by 6-phosphogluconate dehydrogenase: gnd, gndA.

Pyrimidine deoxyribonucleotide biosynthesis, UDP => dTTP (module M00938, complete in this genome)
1. UDP <=> dUDP. Reaction R02018 (nrdE, nrdF), as in step 7 of module M00053.
2. dUDP <=> dUTP. Reaction R02331 (ndk), as in step 8 of module M00053.
3. dUTP <=> dUMP. dUTP + H2O <=> dUMP + Diphosphate (R02100, EC 3.6.1.23). Catalysed by dUTP diphosphatase: dut (UQW22_13740).
4. dUMP <=> dTMP. Reaction R02101 or R06613.
5. dTMP <=> dTDP. ATP + dTMP <=> ADP + dTDP (R02094, EC 2.7.4.9). Catalysed by dTMP kinase: tmk (UQW22_02200).
6. dTDP <=> dTTP. ATP + dTDP <=> ADP + dTTP (R02093, EC 2.7.4.6). Catalysed by nucleoside-diphosphate kinase: ndk.

Citrate cycle, second carbon oxidation, 2-oxoglutarate => oxaloacetate (module M00011, complete in this genome)
1. 2-Oxoglutarate + Enzyme N6-(lipoyl)lysine => [Dihydrolipoyllysine-residue succinyltransferase] S-succinyldihydrolipoyllysine. Reaction R00621 then R03316 or R01700.
2. [Dihydrolipoyllysine-residue succinyltransferase] S-succinyldihydrolipoyllysine => Succinyl-CoA + Enzyme N6-(dihydrolipoyl)lysine. Reaction R02570.
3. Enzyme N6-(dihydrolipoyl)lysine <=> Enzyme N6-(lipoyl)lysine. Enzyme N6-(dihydrolipoyl)lysine + NAD+ <=> Enzyme N6-(lipoyl)lysine + NADH + H+ (R07618, EC 1.8.1.4). Catalysed by dihydrolipoyl dehydrogenase: lpdA (UQW22_11915).
4. Succinyl-CoA <=> Succinate. ATP + Succinate + CoA <=> ADP + Orthophosphate + Succinyl-CoA (R00405, EC 6.2.1.5). Catalysed by succinyl-CoA synthetase alpha subunit: sucD (UQW22_00280); succinyl-CoA synthetase beta subunit: sucC (UQW22_00285).
5. Succinate <=> Fumarate. Quinone + Succinate <=> Hydroquinone + Fumarate (R02164, EC 1.3.5.1). Catalysed by succinate dehydrogenase flavoprotein subunit: sdhA (UQW22_18135); succinate dehydrogenase iron-sulfur subunit: UQW22_18140; succinate dehydrogenase cytochrome b subunit: sdhC (UQW22_18125).
6. Fumarate <=> (S)-Malate. Reaction R01082.
7. (S)-Malate <=> Oxaloacetate. Reaction R00342 (UQW22_00220), as in step 6 of module M00012.

Glycolysis, core module involving three-carbon compounds (module M00002, complete in this genome)
1. Glycerone phosphate <=> D-Glyceraldehyde 3-phosphate. D-Glyceraldehyde 3-phosphate <=> Glycerone phosphate (R01015, EC 5.3.1.1). Catalysed by triosephosphate isomerase (TIM): tpiA (UQW22_15170).
2. D-Glyceraldehyde 3-phosphate <=> 3-Phospho-D-glyceroyl phosphate. D-Glyceraldehyde 3-phosphate + Orthophosphate + NAD+ <=> 3-Phospho-D-glyceroyl phosphate + NADH + H+ (R01061, EC 1.2.1.12). Catalysed by glyceraldehyde 3-phosphate dehydrogenase (phosphorylating): gap (UQW22_15180).
3. 3-Phospho-D-glyceroyl phosphate <=> 3-Phospho-D-glycerate. Reaction R01512.
4. 3-Phospho-D-glycerate <=> 2-Phospho-D-glycerate. Reaction R01518.
5. 2-Phospho-D-glycerate <=> Phosphoenolpyruvate. 2-Phospho-D-glycerate <=> Phosphoenolpyruvate + H2O (R00658, EC 4.2.1.11). Catalysed by enolase 1/2/3: eno (UQW22_09770).
6. Phosphoenolpyruvate <=> Pyruvate. ATP + Pyruvate <=> ADP + Phosphoenolpyruvate (R00200, EC 2.7.1.40). Catalysed by pyruvate kinase: pyk (UQW22_15290).

Pentose phosphate pathway, non-oxidative phase, fructose-6P => ribose-5P (module M00007, complete in this genome)
1. D-Fructose 6-phosphate + D-Glyceraldehyde 3-phosphate <=> D-Erythrose 4-phosphate + D-Xylulose 5-phosphate (R01067, EC 2.2.1.1). Catalysed by transketolase: tkt (UQW22_15135).
2. D-Erythrose 4-phosphate + D-Fructose 6-phosphate <=> Sedoheptulose 7-phosphate + D-Glyceraldehyde 3-phosphate. Sedoheptulose 7-phosphate + D-Glyceraldehyde 3-phosphate <=> D-Erythrose 4-phosphate + D-Fructose 6-phosphate (R08575, EC 2.2.1.2). Catalysed by transaldolase: tal (UQW22_15140).
3. Sedoheptulose 7-phosphate + D-Glyceraldehyde 3-phosphate <=> D-Ribose 5-phosphate + D-Xylulose 5-phosphate (R01641, EC 2.2.1.1). Catalysed by transketolase: tkt.
4. D-Xylulose 5-phosphate <=> D-Ribulose 5-phosphate. D-Ribulose 5-phosphate <=> D-Xylulose 5-phosphate (R01529, EC 5.1.3.1). Catalysed by ribulose-phosphate 3-epimerase: rpe (UQW22_14505).
5. D-Ribulose 5-phosphate <=> D-Ribose 5-phosphate. Reaction R01056.

Glycine cleavage system (module M00621, complete in this genome)
1. Glycine + Lipoylprotein <=> [Protein]-S8-aminomethyldihydrolipoyllysine + CO2 (R03425, EC 1.4.4.2). Catalysed by glycine cleavage system P protein (glycine dehydrogenase): gcvP (UQW22_06015).
2. [Protein]-S8-aminomethyldihydrolipoyllysine + Tetrahydrofolate <=> Dihydrolipoylprotein + 5,10-Methylenetetrahydrofolate + Ammonia (R04125, EC 2.1.2.10). Catalysed by glycine cleavage system T protein (aminomethyltransferase): gcvT (UQW22_06020).
3. Dihydrolipoylprotein <=> Lipoylprotein. Dihydrolipoylprotein + NAD+ <=> Lipoylprotein + NADH + H+ (R03815, EC 1.8.1.4). Catalysed by dihydrolipoyl dehydrogenase: lpdA.
4. From the substrate of step 2: Glycine + Tetrahydrofolate <=> Ammonia + 5,10-Methylenetetrahydrofolate. Glycine + Tetrahydrofolate + NAD+ <=> 5,10-Methylenetetrahydrofolate + Ammonia + CO2 + NADH + H+ (R01221, EC 1.4.1.27). Catalysed by glycine cleavage system P protein (glycine dehydrogenase): gcvP; dihydrolipoyl dehydrogenase: lpdA; glycine cleavage system T protein (aminomethyltransferase): gcvT; glycine cleavage system H protein: gcvH (UQW22_06025).

Lipoic acid biosynthesis, plants and bacteria, octanoyl-ACP => dihydrolipoyl-E2/H (module M00881, complete in this genome)
1. Octanoyl-[acp] <=> [Lipoyl-carrier protein E2]-N6-octanoyl-L-lysine. Octanoyl-[acp] + Lipoyl-carrier protein E2 <=> [Lipoyl-carrier protein E2]-N6-octanoyl-L-lysine + Acyl-carrier protein (R12427, EC 2.3.1.181). Catalysed by lipoyl(octanoyl) transferase: lipB (UQW22_13240).
2. [Lipoyl-carrier protein E2]-N6-octanoyl-L-lysine <=> Enzyme N6-(dihydrolipoyl)lysine. [Lipoyl-carrier protein E2]-N6-octanoyl-L-lysine + [Fe-S] cluster scaffold protein carrying a [4Fe-4S]2+ cluster + 2 S-Adenosyl-L-methionine + 2 Reduced [2Fe-2S] ferredoxin + 8 H+ <=> Enzyme N6-(dihydrolipoyl)lysine + [Fe-S] cluster scaffold protein + 2 Hydrogen sulfide + 4 Fe2+ + 2 L-Methionine + 2 5'-Deoxyadenosine + 2 Oxidized [2Fe-2S] ferredoxin (R12423, EC 2.8.1.8). Catalysed by lipoyl synthase: lipA (UQW22_13235).
3. From the substrate of step 1: Octanoyl-[acp] <=> [Glycine cleavage system H]-N6-octanoyl-L-lysine. Octanoyl-[acp] + Glycine cleavage system H <=> [Glycine cleavage system H]-N6-octanoyl-L-lysine + Acyl-carrier protein (R12428, EC 2.3.1.181). Catalysed by lipoyl(octanoyl) transferase: lipB.
4. [Glycine cleavage system H]-N6-octanoyl-L-lysine <=> Dihydrolipoylprotein. [Glycine cleavage system H]-N6-octanoyl-L-lysine + [Fe-S] cluster scaffold protein carrying a [4Fe-4S]2+ cluster + 2 S-Adenosyl-L-methionine + 2 Reduced [2Fe-2S] ferredoxin + 8 H+ <=> Dihydrolipoylprotein + [Fe-S] cluster scaffold protein + 2 Hydrogen sulfide + 4 Fe2+ + 2 L-Methionine + 2 5'-Deoxyadenosine + 2 Oxidized [2Fe-2S] ferredoxin (R12424, EC 2.8.1.8). Catalysed by lipoyl synthase: lipA.

UDP-MurNAc biosynthesis, Fru-6P => UDP-MurNAc (module M00995, complete in this genome)
1. D-Fructose 6-phosphate <=> D-Glucosamine 6-phosphate. L-Glutamine + D-Fructose 6-phosphate <=> L-Glutamate + D-Glucosamine 6-phosphate (R00768, EC 2.6.1.16). Catalysed by glutamine---fructose-6-phosphate transaminase (isomerizing): glmS (UQW22_00720), glmS (UQW22_04555).
2. D-Glucosamine 6-phosphate <=> alpha-D-Glucosamine 1-phosphate. Reaction R02060.
3. alpha-D-Glucosamine 1-phosphate <=> N-Acetyl-alpha-D-glucosamine 1-phosphate. Acetyl-CoA + alpha-D-Glucosamine 1-phosphate <=> CoA + N-Acetyl-alpha-D-glucosamine 1-phosphate (R05332, EC 2.3.1.157). Catalysed by bifunctional UDP-N-acetylglucosamine pyrophosphorylase / glucosamine-1-phosphate N-acetyltransferase: glmU (UQW22_09605).
4. N-Acetyl-alpha-D-glucosamine 1-phosphate <=> UDP-N-acetyl-alpha-D-glucosamine. UTP + N-Acetyl-alpha-D-glucosamine 1-phosphate <=> Diphosphate + UDP-N-acetyl-alpha-D-glucosamine (R00416, EC 2.7.7.23). Catalysed by bifunctional UDP-N-acetylglucosamine pyrophosphorylase / glucosamine-1-phosphate N-acetyltransferase: glmU.
5. UDP-N-acetyl-alpha-D-glucosamine <=> UDP-N-acetyl-3-(1-carboxyvinyl)-D-glucosamine. Phosphoenolpyruvate + UDP-N-acetyl-alpha-D-glucosamine <=> UDP-N-acetyl-3-(1-carboxyvinyl)-D-glucosamine + Orthophosphate (R00660, EC 2.5.1.7). Catalysed by UDP-N-acetylglucosamine 1-carboxyvinyltransferase: murA (UQW22_12050).
6. UDP-N-acetyl-3-(1-carboxyvinyl)-D-glucosamine <=> UDP-N-acetylmuramate. Reaction R03191 or R03192.

Ornithine-ammonia cycle (module M00978, complete in this genome)
1. Ammonia <=> L-Glutamine. ATP + L-Glutamate + Ammonia <=> ADP + Orthophosphate + L-Glutamine (R00253, EC 6.3.1.2). Catalysed by glutamine synthetase: UQW22_13135.
2. L-Glutamine <=> Carbamoyl phosphate. 2 ATP + L-Glutamine + HCO3- + H2O <=> 2 ADP + Orthophosphate + L-Glutamate + Carbamoyl phosphate (R00575, EC 6.3.5.5). Catalysed by carbamoyl-phosphate synthase large subunit: carB (UQW22_14415); carbamoyl-phosphate synthase small subunit: carA (UQW22_14410).
3. Carbamoyl phosphate <=> L-Citrulline. Carbamoyl phosphate + L-Ornithine <=> Orthophosphate + L-Citrulline (R01398, EC 2.1.3.3). Catalysed by ornithine carbamoyltransferase: argF (UQW22_16120).
4. L-Citrulline <=> N-(L-Arginino)succinate. Reaction R01954.
5. N-(L-Arginino)succinate <=> L-Arginine. N-(L-Arginino)succinate <=> Fumarate + L-Arginine (R01086, EC 4.3.2.1). Catalysed by argininosuccinate lyase: argH (UQW22_16105).
6. L-Arginine <=> CO2 + Ammonia. Reaction R13308.

Serine biosynthesis, glycerate-3P => serine (module M00020, complete in this genome)
1. 3-Phospho-D-glycerate <=> 3-Phosphonooxypyruvate. 3-Phospho-D-glycerate + NAD+ <=> 3-Phosphonooxypyruvate + NADH + H+ (R01513, EC 1.1.1.95). Catalysed by D-3-phosphoglycerate dehydrogenase / 2-oxoglutarate reductase: serA (UQW22_16495).
2. 3-Phosphonooxypyruvate <=> O-Phospho-L-serine. O-Phospho-L-serine + 2-Oxoglutarate <=> 3-Phosphonooxypyruvate + L-Glutamate (R04173, EC 2.6.1.52). Catalysed by phosphoserine aminotransferase: serC (UQW22_09125).
3. O-Phospho-L-serine <=> L-Serine. O-Phospho-L-serine + H2O <=> L-Serine + Orthophosphate (R00582, EC 3.1.3.3). Catalysed by phosphoserine phosphatase: serB (UQW22_15900).

Pantothenate biosynthesis, valine/L-aspartate => pantothenate (module M00119, complete in this genome)
1. L-Valine <=> 3-Methyl-2-oxobutanoic acid. Reaction R01214.
2. 3-Methyl-2-oxobutanoic acid <=> 2-Dehydropantoate. 5,10-Methylenetetrahydrofolate + 3-Methyl-2-oxobutanoic acid + H2O <=> Tetrahydrofolate + 2-Dehydropantoate (R01226, EC 2.1.2.11). Catalysed by 3-methyl-2-oxobutanoate hydroxymethyltransferase: panB (UQW22_13130).
3. 2-Dehydropantoate <=> (R)-Pantoate. Reaction R02472.
4. New starting compound: L-Aspartate <=> beta-Alanine. L-Aspartate <=> beta-Alanine + CO2 (R00489, EC 4.1.1.11, 4.1.1.15). Catalysed by aspartate 1-decarboxylase: panD (UQW22_08725); glutamate decarboxylase: UQW22_07955, UQW22_10395.
5. (R)-Pantoate + beta-Alanine <=> Pantothenate. ATP + (R)-Pantoate + beta-Alanine <=> AMP + Diphosphate + Pantothenate (R02473, EC 6.3.2.1). Catalysed by pantoate--beta-alanine ligase: panC (UQW22_08720).

Coenzyme A biosynthesis, pantothenate => CoA (module M00120, complete in this genome)
1. Pantothenate <=> D-4'-Phosphopantothenate. ATP + Pantothenate <=> ADP + D-4'-Phosphopantothenate (R03018, EC 2.7.1.33). Catalysed by type I pantothenate kinase: coaA (UQW22_00725).
2. D-4'-Phosphopantothenate <=> (R)-4'-Phosphopantothenoyl-L-cysteine. Reaction R04230 or R04231.
3. (R)-4'-Phosphopantothenoyl-L-cysteine <=> Pantetheine 4'-phosphate. Reaction R03269.
4. Pantetheine 4'-phosphate <=> Dephospho-CoA. ATP + Pantetheine 4'-phosphate <=> Diphosphate + Dephospho-CoA (R03035, EC 2.7.7.3). Catalysed by pantetheine-phosphate adenylyltransferase: coaD (UQW22_12170).
5. Dephospho-CoA <=> CoA. ATP + Dephospho-CoA <=> ADP + CoA (R00130, EC 2.7.1.24). Catalysed by dephospho-CoA kinase: coaE (UQW22_15245).

Leucine biosynthesis, 2-oxoisovalerate => 2-oxoisocaproate (module M00432, complete in this genome)
1. 3-Methyl-2-oxobutanoic acid + Acetyl-CoA <=> alpha-Isopropylmalate. alpha-Isopropylmalate + CoA <=> Acetyl-CoA + 3-Methyl-2-oxobutanoic acid + H2O (R01213, EC 2.3.3.13). Catalysed by 2-isopropylmalate synthase: cimA (UQW22_11740), leuA (UQW22_12715).
2. alpha-Isopropylmalate => (2R,3S)-3-Isopropylmalate. alpha-Isopropylmalate <=> 2-Isopropylmaleate + H2O (R03968, EC 4.2.1.33). Catalysed by 3-isopropylmalate/(R)-2-methylmalate dehydratase large subunit: leuC (UQW22_11895); 3-isopropylmalate/(R)-2-methylmalate dehydratase small subunit: leuD (UQW22_11900). Then: (2R,3S)-3-Isopropylmalate <=> 2-Isopropylmaleate + H2O (R04001, EC 4.2.1.33). Catalysed by 3-isopropylmalate/(R)-2-methylmalate dehydratase large subunit: leuC; 3-isopropylmalate/(R)-2-methylmalate dehydratase small subunit: leuD.
3. (2R,3S)-3-Isopropylmalate <=> 4-Methyl-2-oxopentanoate. Reaction R04426 then R01652.

Cysteine biosynthesis, serine => cysteine (module M00021, complete in this genome)
1. L-Serine <=> O-Acetyl-L-serine. L-Serine + Acetyl-CoA <=> O-Acetyl-L-serine + CoA (R00586, EC 2.3.1.30). Catalysed by serine O-acetyltransferase: cysE (UQW22_17345).
2. O-Acetyl-L-serine + Hydrogen sulfide <=> L-Cysteine. O-Acetyl-L-serine + Hydrogen sulfide <=> L-Cysteine + Acetate (R00897, EC 2.5.1.47). Catalysed by cysteine synthase: cysK (UQW22_17340).

Adenine ribonucleotide biosynthesis, IMP => ADP,ATP (module M00049, complete in this genome)
1. IMP <=> N6-(1,2-Dicarboxyethyl)-AMP. Reaction R01135.
2. N6-(1,2-Dicarboxyethyl)-AMP <=> AMP. N6-(1,2-Dicarboxyethyl)-AMP <=> Fumarate + AMP (R01083, EC 4.3.2.2). Catalysed by adenylosuccinate lyase: purB.
3. AMP => ADP. Reaction R00127 or R00333.
4. ADP <=> ATP. ATP + NDP <=> ADP + Nucleoside triphosphate (R00331, EC 2.7.4.6). Catalysed by nucleoside-diphosphate kinase: ndk.

Proline biosynthesis, glutamate => proline (module M00015, complete in this genome)
1. L-Glutamate <=> L-Glutamyl 5-phosphate. ATP + L-Glutamate <=> ADP + L-Glutamyl 5-phosphate (R00239, EC 2.7.2.11). Catalysed by glutamate 5-kinase: proB (UQW22_12315).
2. L-Glutamyl 5-phosphate <=> L-Glutamate 5-semialdehyde. Reaction R03313.
3. L-Glutamate 5-semialdehyde <=> (S)-1-Pyrroline-5-carboxylate. L-Glutamate 5-semialdehyde <=> (S)-1-Pyrroline-5-carboxylate + H2O (R03314). Non-enzymatic.
4. (S)-1-Pyrroline-5-carboxylate <=> L-Proline. L-Proline + NADP+ <=> (S)-1-Pyrroline-5-carboxylate + NADPH + H+ (R01251, EC 1.5.1.2). Catalysed by pyrroline-5-carboxylate reductase: proC (UQW22_01525).

UDP-Glc biosynthesis, Glc => UDP-Glc (module M00549, complete in this genome)
1. alpha-D-Glucose <=> alpha-D-Glucose 6-phosphate. Polyphosphate + alpha-D-Glucose <=> Polyphosphate + alpha-D-Glucose 6-phosphate (R02189, EC 2.7.1.63). Catalysed by polyphosphate glucokinase: UQW22_13120.
2. alpha-D-Glucose 6-phosphate <=> D-Glucose 1-phosphate. D-Glucose 1-phosphate <=> alpha-D-Glucose 6-phosphate (R00959, EC 5.4.2.2). Catalysed by phosphoglucomutase: pgm (UQW22_03640).
3. D-Glucose 1-phosphate <=> UDP-glucose. Reaction R00289.

Neocarzinostatin naphthoate moiety biosynthesis, malonyl-CoA => 2-hydroxy-5-methyl-1-naphthoate => 2-hydroxy-7-methoxy-5-methyl-1-naphthoyl-CoA (module M00830, complete in this genome)
1. Malonyl-CoA <=> 2-Hydroxy-5-methyl-1-naphthoate. Acetyl-CoA + 5 Malonyl-CoA + 2 NADPH + 2 H+ <=> 2-Hydroxy-5-methyl-1-naphthoate + 6 CoA + 5 CO2 + 3 H2O + 2 NADP+ (R11125, EC 2.3.1.237). Catalysed by neocarzinostatin naphthoate synthase: UQW22_05135.
2. 2-Hydroxy-5-methyl-1-naphthoate <=> 2,7-Dihydroxy-5-methyl-1-naphthoate. Reaction R10796.
3. 2,7-Dihydroxy-5-methyl-1-naphthoate <=> 2-Hydroxy-7-methoxy-5-methyl-1-naphthoate. S-Adenosyl-L-methionine + 2,7-Dihydroxy-5-methyl-1-naphthoate <=> S-Adenosyl-L-homocysteine + 2-Hydroxy-7-methoxy-5-methyl-1-naphthoate (R10963, EC 2.1.1.303). Catalysed by 2,7-dihydroxy-5-methyl-1-naphthoate 7-O-methyltransferase: UQW22_05145.
4. 2-Hydroxy-7-methoxy-5-methyl-1-naphthoate <=> 2-Hydroxy-7-methoxy-5-methyl-1-naphthoyl-CoA. Reaction R10771.

dTDP-L-Rha biosynthesis, Glc-1P => dTDP-L-Rha (module M00793, complete in this genome)
1. D-Glucose 1-phosphate <=> dTDP-glucose. Reaction R02328.
2. dTDP-glucose <=> dTDP-4-oxo-6-deoxy-D-glucose. dTDP-glucose <=> dTDP-4-oxo-6-deoxy-D-glucose + H2O (R06513, EC 4.2.1.46). Catalysed by dTDP-glucose 4,6-dehydratase: rfbB (UQW22_09060).
3. dTDP-4-oxo-6-deoxy-D-glucose <=> dTDP-4-dehydro-beta-L-rhamnose. Reaction R06514.
4. dTDP-4-dehydro-beta-L-rhamnose <=> dTDP-L-rhamnose. dTDP-L-rhamnose + NADP+ <=> dTDP-4-dehydro-beta-L-rhamnose + NADPH + H+ (R02777, EC 1.1.1.133). Catalysed by dTDP-4-dehydrorhamnose reductase: rfbD (UQW22_09070).

Pentose phosphate pathway (Pentose phosphate cycle) (module M00004, partly present)
1. beta-D-Glucose 6-phosphate <=> D-Glucono-1,5-lactone 6-phosphate. Reaction R02736 (zwf), as in step 1 of module M00006. Alternatively: Reaction R10907 (zwf), as in step 1 of module M00006.
2. D-Glucono-1,5-lactone 6-phosphate <=> 6-Phospho-D-gluconate. Reaction R02035 (pgl), as in step 2 of module M00006.
3. 6-Phospho-D-gluconate <=> D-Ribulose 5-phosphate. Reaction R01528 (gnd, gndA), as in step 3 of module M00006. Alternatively: Reaction R10221 (gnd, gndA), as in step 3 of module M00006.
4. D-Ribulose 5-phosphate <=> D-Xylulose 5-phosphate. Reaction R01529 (rpe), as in step 4 of module M00007.
5. From the product of step 3: D-Ribulose 5-phosphate <=> D-Ribose 5-phosphate. Reaction R01056.
6. D-Ribose 5-phosphate + D-Xylulose 5-phosphate <=> Sedoheptulose 7-phosphate + D-Glyceraldehyde 3-phosphate. Reaction R01641 (tkt), as in step 3 of module M00007.
7. Sedoheptulose 7-phosphate + D-Glyceraldehyde 3-phosphate <=> D-Erythrose 4-phosphate + D-Fructose 6-phosphate. Reaction R08575 (tal), as in step 2 of module M00007.
